Organism: Saccharomyces cerevisiae
Category: Metabolic

Summary:
The biosynthesis of cardiolipin (CL) begins in the endoplasmic reticulum. Glycerone phosphate interacts with an NADPH resulting in the release of NADP and glycerol 3-phosphate. Glycerol 3-phosphate reacts with glycerol-3-phosphate O-acyltransferase resulting in the release of 1-acyl-sn-glycerol 3-phosphate (lysophosphatidic acid or LysoPA). The resulting compound reacts with an acyl-CoA via lysophosphatidate acyltransferase, resulting in the release of a phosphatidic acid (PA or 1,2-diacyl-sn-glycerol 3-phosphate). Phosphatidic acid is transported to the mitochondrial outer membrane. Once in, it gets transported into the mitochondrial inner membrane. The phosphatidic acid reacts with cytidine triphosphate through a phosphatidate cytidyltransferase resulting in the release of a CDP-diacylglycerol (CDP-DG). The resulting compound reacts with a glycerol 3-phosphate through a CDP-diacylglycerol-glycerol-3-phosphate 3-phosphatidyltransferase resulting in the release of cytidine monophosphate and phosphatidylglycerophosphate (PGP). PGP reacts with phosphatidylglycerophosphatase GEP4 resulting in the release of phosphatidylglycerol (PG). PG reacts with a CDP-DG through a cardiolipin synthase resulting in the release of CL and cytidine monophosphate. Cardiolipin remodelling begins with the removal of an acyl chain to form 1-monolysocardiolipin (1-MLCL) via the lipase Cld1p. This is followed by the enzyme Taz1p transferring an acyl chain from a phospholipid (e.g. phosphatidylcholine) to reform cardiolipin.

Proteins:
Glycerol-3-phosphate O-acyltransferase 2 (GPT2, P36148); Glycerol-3-phosphate O-acyltransferase 1 (SCT1, P32784); acyl-CoA:lyso-phospholipid acyltransferase (ALE1, Q08548); Probable 1-acyl-sn-glycerol-3-phosphate acyltransferase (SLC1, P33333); Lipase 4 (TGL4, P36165); Lysophosphatidic acid:oleoyl-CoA acyltransferase 1 (LOA1, Q06508); Lipase 5 (TGL5, Q12043); CDP-diacylglycerol--glycerol-3-phosphate 3-phosphatidyltransferase (PGS1, P25578); Phosphatidate cytidylyltransferase, mitochondrial (TAM41, P53230); Phosphatidylglycerophosphatase GEP4, mitochondrial (GEP4, P38812); Protein UPS1, mitochondrial (UPS1, Q05776); Mitochondrial distribution and morphology protein 34 (MDM34, P53083); Phosphatidate cytidylyltransferase (CDS1, P38221); Mitochondrial distribution and morphology protein 35 (MDM35, O60200); Maintenance of mitochondrial morphology protein 1 (MMM1, P41800); Mitochondrial distribution and morphology protein 10 (MDM10, P18409); Mitochondrial distribution and morphology protein 12 (MDM12, Q92328); Cardiolipin synthase (CMP-forming) (CRD1, Q07560); lipase Cldp1 (CENPK1137D_3078, N1P9W4); transacylase Taz1p (CENPK1137D_1833, N1NWI7)

Metabolites:
(2E)-Hexadecenoyl-CoA; 1-MLCL(0:0/16:0/16:0/16:0); 1-palmitoylglycerol 3-phosphate; 2-MLCL(16:0/16:0/16:0/0:0); CDP-DG(15:1(11Z)/15:1(11Z)); CDP-DG(18:1(9Z)/20:0); CL(15:1(11Z)/15:1(11Z)/18:1(9Z)/20:0); Coenzyme A; Cytidine monophosphate; Cytidine triphosphate; Glycerol 3-phosphate; Glycerone phosphate; Hydrogen Ion; NADP; NADPH; PA(15:1(11Z)/15:1(11Z)); PG(15:1(11Z)/15:1(11Z)); PGP(15:1(11Z)/15:1(11Z)); Palmityl-CoA; Phosphate; Pyrophosphate; Water

Steps:
1. Hydrogen Ion + Glycerone phosphate + NADPH => NADP + Glycerol 3-phosphate
2. (2E)-Hexadecenoyl-CoA + Glycerol 3-phosphate => Coenzyme A + 1-palmitoylglycerol 3-phosphate; enzyme: Glycerol-3-phosphate O-acyltransferase (GPT2, SCT1)
3. Palmityl-CoA + 1-palmitoylglycerol 3-phosphate => Coenzyme A + PA(15:1(11Z)/15:1(11Z)); enzyme: oleoyl-CoA: lysophosphatidate acyltransferase (LOA1, ALE1, TGL4, SLC1, TGL5)
4. Transport: PA(15:1(11Z)/15:1(11Z)) [Mitochondrial Outer Membrane] => PA(15:1(11Z)/15:1(11Z)) [Inner Membrane]; transporter: Ups1/Mdm35p heterodimer (UPS1, MDM35)
5. Transport: PA(15:1(11Z)/15:1(11Z)) [Endoplasmic Reticulum] => PA(15:1(11Z)/15:1(11Z)) [Mitochondrial Outer Membrane]; transporter: ERMES COMPLEX (MMM1, MDM12, MDM10, MDM34)
6. Cytidine triphosphate + PA(15:1(11Z)/15:1(11Z)) + Hydrogen Ion => CDP-DG(15:1(11Z)/15:1(11Z)) + Pyrophosphate; enzyme: Phosphatidate cytidylyltransferase (CDS1, TAM41); EC 2.7.7.41
7. CDP-DG(15:1(11Z)/15:1(11Z)) + Glycerol 3-phosphate => Cytidine monophosphate + Hydrogen Ion + PGP(15:1(11Z)/15:1(11Z)); enzyme: CDP-diacylglycerol--glycerol-3-phosphate 3-phosphatidyltransferase (PGS1); EC 2.7.8.5
8. Water + PGP(15:1(11Z)/15:1(11Z)) => PG(15:1(11Z)/15:1(11Z)) + Phosphate; enzyme: Phosphatidylglycerophosphatase GEP4, mitochondrial (GEP4); EC 3.1.3.27
9. PG(15:1(11Z)/15:1(11Z)) + CDP-DG(18:1(9Z)/20:0) => Cytidine monophosphate + Hydrogen Ion + CL(15:1(11Z)/15:1(11Z)/18:1(9Z)/20:0); enzyme: Cardiolipin synthase (CMP-forming) (CRD1); EC 2.7.8.41
10. CL(15:1(11Z)/15:1(11Z)/18:1(9Z)/20:0) => CL(15:1(11Z)/15:1(11Z)/18:1(9Z)/20:0) (the change is not specified)
11. CL(15:1(11Z)/15:1(11Z)/18:1(9Z)/20:0) => 1-MLCL(0:0/16:0/16:0/16:0); enzyme: lipase Cldp1 (CENPK1137D_3078)
12. 1-MLCL(0:0/16:0/16:0/16:0) => 2-MLCL(16:0/16:0/16:0/0:0)
13. 2-MLCL(16:0/16:0/16:0/0:0) => 2-MLCL(16:0/16:0/16:0/0:0) (the change is not specified)
14. 2-MLCL(16:0/16:0/16:0/0:0) => CL(15:1(11Z)/15:1(11Z)/18:1(9Z)/20:0); enzyme: transacylase Taz1p (CENPK1137D_1833)

Pathway: Cardiolipin Biosynthesis CL(15:1(11Z)/15:1(11Z)/18:1(9Z)/20:0) (SMP0011034, PW011892)